Nucleotide metabolism - Parageobacillus toebii NBRC 107807
KEGG pathway ptb01232
Organism: Parageobacillus toebii NBRC 107807 (Prokaryotes > Bacteria > Bacilli > Parageobacillus)
The steps and any description are KEGG's general ones. This genome's genes are matched to them by orthology.
Class: Pathway map

## Deoxyribonucleotide biosynthesis, ADP/GDP/CDP/UDP => dATP/dGTP/dCTP/dUTP (module M00053, complete in this genome)
1) ADP => dADP. dADP + Thioredoxin disulfide + H2O <=> Thioredoxin + ADP (R02017, EC 1.17.4.1). Catalysed by ribonucleoside-diphosphate reductase alpha chain: DER53_07560, DER53_16550; ribonucleoside-diphosphate reductase beta chain: DER53_07555.
2) dADP <=> dATP. ATP + dADP <=> ADP + dATP (R01137, EC 2.7.4.6). Catalysed by nucleoside-diphosphate kinase: ndk (DER53_15585).
3) New starting compound: GDP => dGDP. dGDP + Thioredoxin disulfide + H2O <=> GDP + Thioredoxin (R02019, EC 1.17.4.1). Catalysed by ribonucleoside-diphosphate reductase alpha chain: DER53_07560, DER53_16550; ribonucleoside-diphosphate reductase beta chain: DER53_07555.
4) dGDP <=> dGTP. ATP + dGDP <=> ADP + dGTP (R01857, EC 2.7.4.6). Catalysed by nucleoside-diphosphate kinase: ndk.
5) New starting compound: CDP => dCDP. dCDP + Thioredoxin disulfide + H2O <=> Thioredoxin + CDP (R02024, EC 1.17.4.1). Catalysed by ribonucleoside-diphosphate reductase alpha chain: DER53_07560, DER53_16550; ribonucleoside-diphosphate reductase beta chain: DER53_07555.
6) dCDP <=> dCTP. ATP + dCDP <=> ADP + dCTP (R02326, EC 2.7.4.6). Catalysed by nucleoside-diphosphate kinase: ndk.
7) New starting compound: UDP <=> dUDP. dUDP + Thioredoxin disulfide + H2O <=> Thioredoxin + UDP (R02018, EC 1.17.4.1). Catalysed by ribonucleoside-diphosphate reductase alpha chain: DER53_07560, DER53_16550; ribonucleoside-diphosphate reductase beta chain: DER53_07555.
8) dUDP <=> dUTP. ATP + dUDP <=> ADP + dUTP (R02331, EC 2.7.4.6). Catalysed by nucleoside-diphosphate kinase: ndk.

## Pyrimidine ribonucleotide biosynthesis, UMP => UDP/UTP,CDP/CTP (module M00052, complete in this genome)
1) UMP <=> UDP. ATP + UMP <=> ADP + UDP (R00158, EC 2.7.4.22). Catalysed by uridylate kinase: DER53_10285.
2) UDP <=> UTP. ATP + UDP <=> ADP + UTP (R00156, EC 2.7.4.6). Catalysed by nucleoside-diphosphate kinase: ndk.
3) UTP => CTP. ATP + UTP + Ammonia <=> ADP + Orthophosphate + CTP (R00571, EC 6.3.4.2). Catalysed by CTP synthase: DER53_04200. Alternatively: ATP + UTP + L-Glutamine + H2O <=> ADP + Orthophosphate + CTP + L-Glutamate (R00573, EC 6.3.4.2). Catalysed by CTP synthase: DER53_04200.
4) CTP <=> CDP. ATP + CDP <=> ADP + CTP (R00570, EC 2.7.4.6). Catalysed by nucleoside-diphosphate kinase: ndk.

## Adenine ribonucleotide biosynthesis, IMP => ADP,ATP (module M00049, complete in this genome)
1) IMP => N6-(1,2-Dicarboxyethyl)-AMP. GTP + IMP + L-Aspartate <=> GDP + Orthophosphate + N6-(1,2-Dicarboxyethyl)-AMP (R01135, EC 6.3.4.4). Catalysed by adenylosuccinate synthase: DER53_04520.
2) N6-(1,2-Dicarboxyethyl)-AMP => AMP. N6-(1,2-Dicarboxyethyl)-AMP <=> Fumarate + AMP (R01083, EC 4.3.2.2). Catalysed by adenylosuccinate lyase: purB (DER53_06095).
3) AMP <=> ADP. ATP + AMP <=> 2 ADP (R00127, EC 2.7.4.3). Catalysed by adenylate kinase: DER53_05405.
4) ADP <=> ATP. ATP + NDP <=> ADP + Nucleoside triphosphate (R00331, EC 2.7.4.6). Catalysed by nucleoside-diphosphate kinase: ndk.

## Pyrimidine deoxyribonucleotide biosynthesis, UDP => dTTP (module M00938, partly present)
1) UDP <=> dUDP. Reaction R02018 (DER53_07560, DER53_16550, DER53_07555), as in step 7 of module M00053.
2) dUDP <=> dUTP. Reaction R02331 (ndk), as in step 8 of module M00053.
3) dUTP => dUMP. Reaction R02100. No gene is listed for this step.
4) dUMP => dTMP. dUMP + 5,10-Methylenetetrahydrofolate <=> Dihydrofolate + dTMP (R02101, EC 2.1.1.45). Catalysed by thymidylate synthase: thyA (DER53_12480).
5) dTMP => dTDP. ATP + dTMP <=> ADP + dTDP (R02094, EC 2.7.4.9). Catalysed by dTMP kinase: DER53_04820.
6) dTDP <=> dTTP. ATP + dTDP <=> ADP + dTTP (R02093, EC 2.7.4.6). Catalysed by nucleoside-diphosphate kinase: ndk.

## Guanine ribonucleotide biosynthesis, IMP => GDP,GTP (module M00050, partly present)
1) IMP => Xanthosine 5'-phosphate. IMP + NAD+ + H2O <=> Xanthosine 5'-phosphate + NADH + H+ (R01130, EC 1.1.1.205). Catalysed by IMP dehydrogenase: guaB (DER53_04705).
2) Xanthosine 5'-phosphate => GMP. ATP + Xanthosine 5'-phosphate + Ammonia <=> AMP + Diphosphate + GMP (R01230, EC 6.3.5.2). Catalysed by GMP synthase (glutamine-hydrolysing): guaA (DER53_06050). Alternatively: ATP + Xanthosine 5'-phosphate + L-Glutamine + H2O <=> AMP + Diphosphate + GMP + L-Glutamate (R01231, EC 6.3.5.2). Catalysed by GMP synthase (glutamine-hydrolysing): guaA.
3) GMP <=> GDP. Reaction R00332. No gene is listed for this step.
4) GDP <=> GTP. ATP + GDP <=> ADP + GTP (R00330, EC 2.7.4.6). Catalysed by nucleoside-diphosphate kinase: ndk.

## Adenine ribonucleotide degradation, AMP => Urate (module M00958, partly present)
1) AMP => IMP. Reaction R00181. No gene is listed for this step.
2) IMP => Inosine. IMP + H2O <=> Inosine + Orthophosphate (R01126, EC 3.1.3.5). Catalysed by 5'-nucleotidase: DER53_02335, DER53_12560.
3) From the substrate of step 1: AMP => Adenosine. AMP + H2O <=> Adenosine + Orthophosphate (R00183, EC 3.1.3.5). Catalysed by 5'-nucleotidase: DER53_02335, DER53_12560.
4) Adenosine => Inosine. Adenosine + H2O <=> Inosine + Ammonia (R01560, EC 3.5.4.4). Catalysed by purine-nucleoside/S-methyl-5'-thioadenosine phosphorylase / adenosine deaminase: pgeF (DER53_09740).
5) Inosine <=> Hypoxanthine. Inosine + Orthophosphate <=> Hypoxanthine + alpha-D-Ribose 1-phosphate (R01863, EC 2.4.2.1). Catalysed by purine-nucleoside phosphorylase: DER53_16100; purine-nucleoside phosphorylase: deoD (DER53_13770); purine-nucleoside/S-methyl-5'-thioadenosine phosphorylase / adenosine deaminase: pgeF.
6) Hypoxanthine => Xanthine. Reaction R01768 or R01769. No gene is listed for this step.
7) Xanthine => Urate. Reaction R02103 or R02107. No gene is listed for this step.

## Guanine ribonucleotide degradation, GMP => Urate (module M00959, partly present)
1) GMP => Guanosine. GMP + H2O <=> Guanosine + Orthophosphate (R01227, EC 3.1.3.5). Catalysed by 5'-nucleotidase: DER53_02335, DER53_12560.
2) Guanosine <=> Guanine. Guanosine + Orthophosphate <=> Guanine + alpha-D-Ribose 1-phosphate (R02147, EC 2.4.2.1). Catalysed by purine-nucleoside phosphorylase: DER53_16100; purine-nucleoside phosphorylase: deoD; purine-nucleoside/S-methyl-5'-thioadenosine phosphorylase / adenosine deaminase: pgeF.
3) Guanine => Xanthine. Reaction R01676. No gene is listed for this step.
4) Xanthine => Urate. Reaction R02103 or R02107. No gene is listed for this step.

## Further reactions
* Adenine <=> AMP. AMP + Diphosphate <=> Adenine + 5-Phospho-alpha-D-ribose 1-diphosphate (R00190, EC 2.4.2.7). Catalysed by adenine phosphoribosyltransferase: DER53_00455.
* Adenine => Hypoxanthine. Adenine + H2O <=> Hypoxanthine + Ammonia (R01244, EC 3.5.4.2). Catalysed by adenine deaminase: DER53_06150.
* Hypoxanthine => IMP. IMP + Diphosphate <=> Hypoxanthine + 5-Phospho-alpha-D-ribose 1-diphosphate (R01132, EC 2.4.2.8). Catalysed by hypoxanthine phosphoribosyltransferase: hpt (DER53_05020).
* dGTP => Deoxyguanosine. dGTP + H2O <=> Deoxyguanosine + Triphosphate (R01856, EC 3.1.5.1). Catalysed by dGTPase: dgt (DER53_11100).
* Deoxyguanosine => dGMP. ATP + Deoxyguanosine <=> ADP + dGMP (R01967, EC 2.7.1.113). Catalysed by deoxyguanosine kinase: DER53_04740.
* dGMP => Deoxyguanosine. dGMP + H2O <=> Deoxyguanosine + Orthophosphate (R01968, EC 3.1.3.5). Catalysed by 5'-nucleotidase: DER53_02335, DER53_12560.
* Deoxyguanosine <=> Guanine. Deoxyguanosine + Orthophosphate <=> Guanine + 2-Deoxy-D-ribose 1-phosphate (R01969, EC 2.4.2.1). Catalysed by purine-nucleoside phosphorylase: DER53_16100; purine-nucleoside phosphorylase: deoD.
* Guanine => GMP. GMP + Diphosphate <=> Guanine + 5-Phospho-alpha-D-ribose 1-diphosphate (R01229, EC 2.4.2.22, 2.4.2.8). Catalysed by hypoxanthine phosphoribosyltransferase: hpt; xanthine phosphoribosyltransferase: DER53_13925.
* Uracil => UMP. UMP + Diphosphate <=> Uracil + 5-Phospho-alpha-D-ribose 1-diphosphate (R00966, EC 2.4.2.9). Catalysed by uracil phosphoribosyltransferase: upp (DER53_04075); pyrimidine operon attenuation protein / uracil phosphoribosyltransferase: pyrR (DER53_09785).
* UMP => Uridine. UMP + H2O <=> Uridine + Orthophosphate (R00963, EC 3.1.3.5). Catalysed by 5'-nucleotidase: DER53_02335, DER53_12560.
* Uridine => UMP. ATP + Uridine <=> ADP + UMP (R00964, EC 2.7.1.48). Catalysed by uridine kinase: udk (DER53_00305).
* Uridine => UMP. GTP + Uridine <=> GDP + UMP (R00968, EC 2.7.1.48). Catalysed by uridine kinase: udk.
* Uridine <=> Uracil. Uridine + Orthophosphate <=> Uracil + alpha-D-Ribose 1-phosphate (R01876, EC 2.4.2.2). Catalysed by pyrimidine-nucleoside phosphorylase: DER53_16095.
* CMP => Cytidine. CMP + H2O <=> Cytidine + Orthophosphate (R00511, EC 3.1.3.5). Catalysed by 5'-nucleotidase: DER53_02335, DER53_12560.
* Cytidine => CMP. ATP + Cytidine <=> ADP + CMP (R00513, EC 2.7.1.48). Catalysed by uridine kinase: udk.
* CMP <=> CDP. ATP + CMP <=> ADP + CDP (R00512, EC 2.7.4.25). Catalysed by CMP/dCMP kinase: DER53_15700.
* Cytidine => CMP. GTP + Cytidine <=> GDP + CMP (R00517, EC 2.7.1.48). Catalysed by uridine kinase: udk.
* Cytidine => Uridine. Cytidine + H2O <=> Uridine + Ammonia (R01878, EC 3.5.4.5). Catalysed by cytidine deaminase: DER53_00020.
* Cytidine <=> Cytosine. Cytidine + Orthophosphate <=> Cytosine + alpha-D-Ribose 1-phosphate (R02296, EC 2.4.2.2). Catalysed by pyrimidine-nucleoside phosphorylase: DER53_16095.
* dCMP => dUMP. dCMP + H2O <=> dUMP + Ammonia (R01663, EC 3.5.4.12). Catalysed by dCMP deaminase: DER53_00155.
* dUMP => dUDP. ATP + dUMP <=> ADP + dUDP (R02098, EC 2.7.4.9). Catalysed by dTMP kinase: DER53_04820.
* dUMP => Deoxyuridine. dUMP + H2O <=> Deoxyuridine + Orthophosphate (R02102, EC 3.1.3.5). Catalysed by 5'-nucleotidase: DER53_02335, DER53_12560.
* Deoxyuridine => dUMP. ATP + Deoxyuridine <=> ADP + dUMP (R02099, EC 2.7.1.21). Catalysed by thymidine kinase: DER53_04155.
* dCMP => Deoxycytidine. dCMP + H2O <=> Deoxycytidine + Orthophosphate (R01664, EC 3.1.3.5). Catalysed by 5'-nucleotidase: DER53_02335, DER53_12560.
* Deoxycytidine => dCMP. ATP + Deoxycytidine <=> ADP + dCMP (R01666, EC 2.7.1.74). Catalysed by deoxyadenosine/deoxycytidine kinase: DER53_04735.
* dCMP <=> dCDP. ATP + dCMP <=> ADP + dCDP (R01665, EC 2.7.4.25). Catalysed by CMP/dCMP kinase: DER53_15700.
* Deoxycytidine => Deoxyuridine. Deoxycytidine + H2O <=> Deoxyuridine + Ammonia (R02485, EC 3.5.4.5). Catalysed by cytidine deaminase: DER53_00020.
* dTMP => Thymidine. dTMP + H2O <=> Thymidine + Orthophosphate (R01569, EC 3.1.3.5). Catalysed by 5'-nucleotidase: DER53_02335, DER53_12560.
* Thymidine => dTMP. ATP + Thymidine <=> ADP + dTMP (R01567, EC 2.7.1.21). Catalysed by thymidine kinase: DER53_04155.
* Thymidine <=> Thymine. Thymidine + Orthophosphate <=> Thymine + 2-Deoxy-D-ribose 1-phosphate (R01570, EC 2.4.2.2). Catalysed by pyrimidine-nucleoside phosphorylase: DER53_16095.
* Adenosine <=> Adenine. Adenosine + Orthophosphate <=> Adenine + alpha-D-Ribose 1-phosphate (R01561, EC 2.4.2.1). Catalysed by purine-nucleoside phosphorylase: DER53_16100; purine-nucleoside phosphorylase: deoD; purine-nucleoside/S-methyl-5'-thioadenosine phosphorylase / adenosine deaminase: pgeF.
* Xanthine => Xanthosine 5'-phosphate. Xanthosine 5'-phosphate + Diphosphate <=> Xanthine + 5-Phospho-alpha-D-ribose 1-diphosphate (R02142, EC 2.4.2.22, 2.4.2.8). Catalysed by hypoxanthine phosphoribosyltransferase: hpt; xanthine phosphoribosyltransferase: DER53_13925.
* Xanthosine 5'-phosphate => Xanthosine. Xanthosine 5'-phosphate + H2O <=> Xanthosine + Orthophosphate (R02719, EC 3.1.3.5). Catalysed by 5'-nucleotidase: DER53_02335, DER53_12560.
* Xanthosine <=> Xanthine. Xanthosine + Orthophosphate <=> Xanthine + alpha-D-Ribose 1-phosphate (R02297, EC 2.4.2.1). Catalysed by purine-nucleoside phosphorylase: DER53_16100; purine-nucleoside phosphorylase: deoD.
* XTP => Xanthosine 5'-phosphate. XTP + H2O <=> Xanthosine 5'-phosphate + Diphosphate (R02720, EC 3.6.1.66). Catalysed by XTP/dITP diphosphohydrolase: DER53_00880.
* dIDP <=> dITP. ATP + dIDP <=> ADP + dITP (R03530, EC 2.7.4.6). Catalysed by nucleoside-diphosphate kinase: ndk.
* dITP => 2'-Deoxyinosine 5'-phosphate. dITP + H2O <=> 2'-Deoxyinosine 5'-phosphate + Diphosphate (R03531, EC 3.6.1.66). Catalysed by XTP/dITP diphosphohydrolase: DER53_00880.
* 2'-Deoxyinosine 5'-phosphate => Deoxyinosine. 2'-Deoxyinosine 5'-phosphate + H2O <=> Deoxyinosine + Orthophosphate (R12958, EC 3.1.3.5). Catalysed by 5'-nucleotidase: DER53_02335, DER53_12560.
* Deoxyinosine <=> Hypoxanthine. Deoxyinosine + Orthophosphate <=> Hypoxanthine + 2-Deoxy-D-ribose 1-phosphate (R02748, EC 2.4.2.1). Catalysed by purine-nucleoside phosphorylase: DER53_16100; purine-nucleoside phosphorylase: deoD.
* XTP => XDP. XTP + H2O <=> XDP + Orthophosphate (R12589, EC 3.6.1.73). Catalysed by inosine/xanthosine triphosphatase: DER53_01540.
* ITP => IDP. ITP + H2O <=> IDP + Orthophosphate (R00719, EC 3.6.1.73). Catalysed by inosine/xanthosine triphosphatase: DER53_01540.
* IDP <=> ITP. ATP + IDP <=> ADP + ITP (R00722, EC 2.7.4.6). Catalysed by nucleoside-diphosphate kinase: ndk.
* dAMP <=> dADP. ATP + dAMP <=> ADP + dADP (R01547, EC 2.7.4.3). Catalysed by adenylate kinase: DER53_05405.
* dAMP => Deoxyadenosine. dAMP + H2O <=> Deoxyadenosine + Orthophosphate (R02088, EC 3.1.3.5). Catalysed by 5'-nucleotidase: DER53_02335, DER53_12560.
* Deoxyadenosine => dAMP. ATP + Deoxyadenosine <=> ADP + dAMP (R02089, EC 2.7.1.76). Catalysed by deoxyadenosine/deoxycytidine kinase: DER53_04735.
* Deoxyadenosine <=> Adenine. Deoxyadenosine + Orthophosphate <=> Adenine + 2-Deoxy-D-ribose 1-phosphate (R02557, EC 2.4.2.1). Catalysed by purine-nucleoside phosphorylase: DER53_16100; purine-nucleoside phosphorylase: deoD.

## Modules complete in this genome
* Adenine ribonucleotide biosynthesis, IMP => ADP,ATP (M00049)
* Pyrimidine ribonucleotide biosynthesis, UMP => UDP/UTP,CDP/CTP (M00052)
* Deoxyribonucleotide biosynthesis, ADP/GDP/CDP/UDP => dATP/dGTP/dCTP/dUTP (M00053)
